Inorganic Ion Transport and Metabolism in Bacillus smithii DSM 4216
Subsystem of EMBL GEMs Bacillus smithii DSM 4216, a genome-scale metabolic model of Bacillus smithii DSM 4216. It holds 24 reactions and 6 genes.
The model file names no subsystems; reactions are grouped by the subsystem or pathway that their identifiers have in BiGG, VMH, KEGG or MetaCyc, so a group may be only a fragment of its pathway.

1. Calcium / sodium antiporter (1:1) (CAt6pp)
   Calcium [cytosol] + Sodium [periplasm] <=> Sodium [cytosol] + Calcium [periplasm]

2. Chloride transport out via proton antiport (2:1) (periplasm) (CLt3_2pp)
   H+ [cytosol] + 2 Chloride [periplasm] => 2 Chloride [cytosol] + H+ [periplasm]

3. Cobalt (Co+2) ABC transporter (periplasm) (COBALT2abcpp)
   ATP [cytosol] + Co2+ [cytosol] + H2O [cytosol] => ADP [cytosol] + H+ [cytosol] + Phosphate [cytosol] + Co2+ [periplasm]
   Genes: BSM4216_RS08045 [WP_048623377_1]

4. Cuprous Oxidase (Cu+1) (CU1Opp), EC 1.16.3
   4 Cu+ + 4 H+ + O2 => 4 Cu2+ + 2 H2O  (periplasm)
   Genes: BSM4216_RS13605 [WP_048624056_1] or BSM4216_RS13880 [WP_048624091_1]

5. Copper transport in via permease (no H+) (CU2tpp)
   Cu2+ [periplasm] => Cu2+ [cytosol]

6. Copper (Cu+2) ABC transporter (periplasm) (CU2abcpp), EC 3.6.3.4
   ATP [cytosol] + Cu2+ [cytosol] + H2O [cytosol] => ADP [cytosol] + H+ [cytosol] + Phosphate [cytosol] + Cu2+ [periplasm]
   Genes: BSM4216_RS08045 [WP_048623377_1]

7. FMNH2-dependent monooxygenase (FDMO), EC 1.14.14.5
   Reduced FMN + Isethionic acid + O2 => FMN + Glycolaldehyde + H+ + H2O + Sulfite  (cytosol)
   Genes: ssuD [WP_048622406_1]

8. FMNH2-dependent monooxygenase (methanesulfonate) (FDMO2), EC 1.14.14.5
   Reduced FMN + Methanesulfonate + O2 => Formaldehyde + FMN + H+ + H2O + Sulfite  (cytosol)
   Genes: ssuD [WP_048622406_1]

9. FMNH2-dependent monooxygenase (ethanesulfonate) (FDMO3)
   Ethanesulfonate + Reduced FMN + O2 => Acetaldehyde + FMN + H+ + H2O + Sulfite  (cytosol)
   Genes: ssuD [WP_048622406_1]

10. FMNH2-dependent monooxygenase (butanesulfonate) (FDMO4), EC 1.14.14.5
   Butanesulfonate + Reduced FMN + O2 => Butanal + FMN + H+ + H2O + Sulfite  (cytosol)
   Genes: ssuD [WP_048622406_1]

11. FMNH2-dependent monooxygenase (sulfoacetate) (FDMO6)
   Reduced FMN + O2 + Sulfoacetate => FMN + Glyoxylate + H+ + H2O + Sulfite  (cytosol)
   Genes: ssuD [WP_048622406_1]

12. Iron (II) transport via ABC system (periplasm) (FE2abcpp)
   ATP [cytosol] + H2O [cytosol] + Fe2+ [periplasm] => ADP [cytosol] + Fe2+ [cytosol] + H+ [cytosol] + Phosphate [cytosol]
   Genes: refZ [WP_003355667_1]

13. Ferroxidase (FEROpp), EC 1.16.3.1
   4 Fe2+ + 4 H+ + O2 => 4 Fe3+ + 2 H2O  (periplasm)
   Genes: BSM4216_RS13605 [WP_048624056_1] or BSM4216_RS13880 [WP_048624091_1]

14. Mercury (Hg+2) ABC transporter (periplasm) (HG2abcpp)
   ATP [cytosol] + H2O [cytosol] + Hg2+ [cytosol] => ADP [cytosol] + H+ [cytosol] + Phosphate [cytosol] + Hg2+ [periplasm]
   Genes: BSM4216_RS08045 [WP_048623377_1]

15. Magnesium (Mg+2) ABC transporter (ubtake, periplasm) (MG2uabcpp), EC 3.6.3.2
   ATP [cytosol] + H2O [cytosol] + Magnesium [periplasm] => ADP [cytosol] + H+ [cytosol] + Magnesium [cytosol] + Phosphate [cytosol]
   Genes: WP_048623890.1

16. Molybdate transport via ABC system (periplasm) (MOBDabcpp), EC 3.6.3.29
   ATP [cytosol] + H2O [cytosol] + Molybdate [periplasm] => ADP [cytosol] + H+ [cytosol] + Molybdate [cytosol] + Phosphate [cytosol]

17. Ammonia reversible transport (periplasm) (NH4tpp)
   Ammonium [periplasm] <=> Ammonium [cytosol]
   Genes: none (spontaneous)

18. Nickle (Ni+2) ABC transporter (periplasm) (NI2abcpp), EC 3.6.3.24
   ATP [cytosol] + H2O [cytosol] + Nickel [cytosol] => ADP [cytosol] + H+ [cytosol] + Phosphate [cytosol] + Nickel [periplasm]
   Genes: BSM4216_RS08045 [WP_048623377_1]

19. O2 transport via diffusion (periplasm) (O2tpp)
   O2 [periplasm] <=> O2 [cytosol]
   Genes: none (spontaneous)

20. Phosphate reversible transport via symport (periplasm) (PIt2rpp)
   H+ [periplasm] + Phosphate [periplasm] <=> H+ [cytosol] + Phosphate [cytosol]

21. Sulfate transport via ABC system (periplasm) (SULabcpp), EC 3.6.3.25
   ATP [cytosol] + H2O [cytosol] + Sulfate [periplasm] => ADP [cytosol] + H+ [cytosol] + Phosphate [cytosol] + Sulfate [cytosol]

22. Zinc (Zn+2) ABC transporter, efflux (periplasm) (ZN2abcpp), EC 3.6.3.5
   ATP [cytosol] + H2O [cytosol] + Zinc [cytosol] => ADP [cytosol] + H+ [cytosol] + Phosphate [cytosol] + Zinc [periplasm]
   Genes: BSM4216_RS08045 [WP_048623377_1]

23. Cadmium (Cd+2) ABC transporter (periplasm) (CD2abcpp), EC 3.6.3.46
   ATP [cytosol] + Cadmium [cytosol] + H2O [cytosol] => ADP [cytosol] + H+ [cytosol] + Phosphate [cytosol] + Cadmium [periplasm]
   Genes: BSM4216_RS08045 [WP_048623377_1]

24. Cadmium (+2) transport in via permease (no H+) (CD2tpp)
   Cadmium [periplasm] => Cadmium [cytosol]